KBase model GCF_000006905.1: Vitamin B6 metabolism
Organism: Caulobacter vibrioides CB15
11 reactions and 7 genes.
The model file names no subsystems; reactions are grouped by the subsystem or pathway that their identifiers have in BiGG, VMH, KEGG or MetaCyc, so a group may be only a fragment of its pathway.

1. pyridoxine 5'-phosphate synthase (rxn04070_c0), EC 2.6.99.2
   1-deoxy-D-xylulose5-phosphate + 3-Amino-2-oxopropyl phosphate -> 2 H2O + Phosphate + H+ + Pyridoxine phosphate  (cytosol)
   Genes: CC_1557

2. ATP:pyridoxine 5'-phosphotransferase (rxn01396_c0), EC 2.7.1.-, 2.7.1.35
   ATP + Pyridoxol <-> ADP + H+ + Pyridoxine phosphate  (cytosol)
   Genes: CC_0256

3. Pyridoxine 5-phosphate:oxygen oxidoreductase (deaminating) (rxn00209_c0), EC 1.4.3.5
   O2 + Pyridoxine phosphate -> Pyridoxal phosphate + H2O2  (cytosol)
   Genes: CC_0918

4. ATP:pyridoxal 5'-phosphotransferase (rxn00124_c0), EC 2.7.1.35
   ATP + Pyridoxal <-> ADP + Pyridoxal phosphate + H+  (cytosol)
   Genes: CC_0256

5. D-erythrose 4-phosphate:NAD+ oxidoreductase (rxn01331_c0), EC 1.2.1.72
   H2O + NAD + D-Erythrose4-phosphate -> NADH + 2 H+ + 4-Phosphoerythronate  (cytosol)
   Genes: CC_3248

6. NAD-dependent threonine 4-phosphate dehydrogenase (rxn03951_c0), EC 1.1.1.262
   NAD + 4-(Phosphonooxy)-threonine <-> NADH + H+ + 2-Amino-3-oxo-4-phosphonooxybutyrate  (cytosol)
   Genes: CC_1686

7. O-Phospho-4-hydroxy-L-threonine phospho-lyase (adding water) (rxn03446_c0), EC 4.2.3.1
   H2O + 4-(Phosphonooxy)-threonine -> Phosphate + 4-Hydroxy-L-threonine  (cytosol)
   Genes: CC_3399

8. ATP:pyridoxal 5'-phosphotransferase (rxn01807_c0), EC 2.7.1.35
   ATP + PM <-> ADP + H+ + Pyridoxamine phosphate  (cytosol)
   Genes: CC_0256

9. Pyridoxamine-5'-phosphate:oxygen oxidoreductase (deaminating) (rxn00208_c0), EC 1.4.3.5
   H2O + O2 + Pyridoxamine phosphate -> NH3 + Pyridoxal phosphate + H2O2  (cytosol)
   Genes: CC_0918

10. O-Phospho-4-hydroxy-L-threonine:2-oxoglutarate aminotransferase (rxn03445_c0), EC 2.6.1.52
   2-Oxoglutarate + 4-(Phosphonooxy)-threonine <-> L-Glutamate + 2-Oxo-3-hydroxy-4-phosphobutanoate  (cytosol)
   Genes: CC_3216

11. Pyridoxal 5-phosphate synthase (rxn05144_c0)
   L-Glutamine + Glyceraldehyde3-phosphate + D-Ribulose5-phosphate -> 3 H2O + Phosphate + Pyridoxal phosphate + L-Glutamate + H+  (cytosol)